One subsystem of AGORA2 Shigella flexneri 2002017, a genome-scale metabolic model of Shigella flexneri 2002017, version 2.01: 4 reactions and 4 genes.

reaction | equation | compartment | EC | gene rule | PMID
Carnityl-CoA dehydratse | L-Carnitinyl-CoA ⇌ crotonobetainyl-CoA + H2O | cytosol | 4.2.1.149 | g.2556.peg.3406 | -
2,3-dihydroxybenzoate adenylate synthase | 2,3-Dihydroxybenzoate + ATP + H+ → (2,3-Dihydroxybenzoyl)adenylate + Diphosphate | cytosol | 2.7.7.58 | g.2556.peg.5249 | -
NADPH protein-disulfide oxidoreductase | NADP+ + Protein dithiol ⇌ H+ + NADPH + Protein disulfide | cytosol | - | g.2556.peg.4813 | -
Peptide-methionine thioredoxin-disulfide S-oxidoreductase | H2O + Peptide-L-methionine + Oxidized thioredoxin ⇌ Peptide-L-methionine (R)-S-oxide + Reduced thioredoxin | cytosol | - | g.2556.peg.400 | -

Subsystem: Others